Pathway: Exopolysaccharide biosynthesis - Lactococcus lactis subsp. cremoris NZ9000
KEGG pathway lln00543
Organism: Lactococcus lactis subsp. cremoris NZ9000 (Prokaryotes > Bacteria > Bacilli > Lactococcus)
Projected from a reference pathway through KEGG orthologs, so not all of it need apply to this organism.
Class: Metabolism > Glycan biosynthesis and metabolism

Genes
- LLNZ_10205: polysaccharide biosynthesis protein [K02851; EC 2.7.8.33, 2.7.8.35]
- LLNZ_08580: glycosyltransferase [K11936; EC 2.4.1.-]
- LLNZ_03335: intercellular adhesion protein A [K11936; EC 2.4.1.-]
- LLNZ_10520: serine acetyltransferase [K00640; EC 2.3.1.30]
